Reactions with no subsystem in Subdoligranulum variabile DSM 15176 (part 2 of 2)
Subsystem of . (ModelSEED/MicrobiomeNotebooks), a genome-scale metabolic model of Subdoligranulum variabile DSM 15176. It holds 279 reactions and 218 genes.

125. CDP-diacylglycerol synthetase (n-C12:0) (rxn08306_c0), EC 2.7.7.41
   CTP + 1,2-didodecanoyl-sn-glycerol 3-phosphate -> PPi + H+ + CDP-1,2-didodecanoylglycerol  (cytosol)
   Genes: LNLACP_13575

126. CDP-diacylglycerol synthetase (n-C16:1) (rxn08310_c0), EC 2.7.7.41
   CTP + 1,2-dihexadec-9-enoyl-sn-glycerol 3-phosphate -> PPi + H+ + CDP-1,2-dihexadec-9-enoylglycerol  (cytosol)
   Genes: LNLACP_13575

127. aminopeptidase (rxn12637_c0), EC 3.4.13.18
   H2O + gly-asp-L <-> Glycine + L-Aspartate  (cytosol)
   Genes: LNLACP_02615

128. Gly-Phe aminopeptidase (rxn12846_c0), EC 3.4.11.2
   H2O + Gly-Phe <-> Glycine + L-Phenylalanine  (cytosol)
   Genes: LNLACP_02615

129. aminopeptidase (rxn12641_c0), EC 3.4.13.18
   H2O + L-alanylglycine <-> Glycine + L-Alanine  (cytosol)
   Genes: LNLACP_02615

130. Gly-Try aminopeptidase (rxn12847_c0), EC 3.4.11.2
   H2O + Gly-Tyr <-> Glycine + L-Tyrosine  (cytosol)
   Genes: LNLACP_02615

131. aminopeptidase (rxn12646_c0), EC 3.4.13.18
   H2O + Gly-Gln <-> Glycine + L-Glutamine  (cytosol)
   Genes: LNLACP_02615

132. Gly-Cys aminopeptidase (rxn12844_c0), EC 3.4.11.2
   H2O + Gly-Cys <-> Glycine + L-Cysteine  (cytosol)
   Genes: LNLACP_02615

133. methionyl aminopeptidase (rxn12634_c0)
   H2O + gly-glu-L <-> L-Glutamate + Glycine  (cytosol)
   Genes: LNLACP_02615

134. 10-Formyltetrahydrofolate:L-glutamate ligase (ADP-forming) (rxn01210_c0), EC 6.3.2.12, 6.3.2.17
   ATP + L-Glutamate + 10-Formyltetrahydrofolate -> ADP + Phosphate + H+ + 10-Formyl-THF-L-glutamate  (cytosol)
   Genes: LNLACP_12655 and LNLACP_12655

135. methionyl aminopeptidase (rxn12640_c0)
   H2O + ala-L-glu-L <-> L-Glutamate + L-Alanine  (cytosol)
   Genes: LNLACP_02615

136. methionyl aminopeptidase (rxn12644_c0)
   H2O + ala-L-Thr-L <-> L-Alanine + L-Threonine  (cytosol)
   Genes: LNLACP_02615

137. aminopeptidase (rxn12633_c0), EC 3.4.13.18
   H2O + ala-L-asp-L <-> L-Alanine + L-Aspartate  (cytosol)
   Genes: LNLACP_02615

138. aminopeptidase (rxn12642_c0), EC 3.4.13.18
   H2O + Ala-His <-> L-Alanine + L-Histidine  (cytosol)
   Genes: LNLACP_02615

139. methionyl aminopeptidase (rxn12636_c0)
   H2O + H+ + met-L-ala-L <-> L-Alanine + L-Methionine  (cytosol)
   Genes: LNLACP_02615

140. aminopeptidase (rxn12635_c0), EC 3.4.13.18
   H2O + Gly-Met <-> Glycine + L-Methionine  (cytosol)
   Genes: LNLACP_02615

141. Gly-Leu aminopeptidase (rxn12845_c0), EC 3.4.11.2
   H2O + Gly-Leu <-> Glycine + L-Leucine  (cytosol)
   Genes: LNLACP_02615

142. methionyl aminopeptidase (rxn12645_c0)
   H2O + gly-asn-L <-> Glycine + L-Asparagine  (cytosol)
   Genes: LNLACP_02615

143. 7-mercaptoheptanoate synthase (rxn10424_c0)
   7-oxoheptanoic acid + NADH + H+ + L-Cysteine -> 7-mercaptoheptanoic acid + NAD + L-Serine  (cytosol)

144. Lactose galactohydrolase (rxn00816_c0), EC 3.2.1.108, 3.2.1.23
   H2O + LACT <-> D-Glucose + Galactose  (cytosol)
   Genes: LNLACP_00140 or LNLACP_00150 or LNLACP_00175 or LNLACP_04525 or LNLACP_05300 or LNLACP_06465 or LNLACP_07560 or LNLACP_09275 or LNLACP_09450 or LNLACP_09830 or LNLACP_10015

145. Maltodextrin glucosidase (maltopentaose) (rxn08934_c0)
   H2O + Maltopentaose <-> D-Glucose + Maltotetraose  (cytosol)
   Genes: LNLACP_13505

146. Maltodextrin glucosidase (maltohexaose) (rxn08935_c0)
   H2O + Maltohexaose <-> D-Glucose + Maltopentaose  (cytosol)
   Genes: LNLACP_13505

147. beta-glucosidase (methyl-alpha-D-glucoside) (rxn09978_c0), EC 3.2.1.21
   H2O + alpha-Methyl-D-glucoside <-> D-Glucose + Methanol  (cytosol)
   Genes: LNLACP_00120 or LNLACP_05665 or LNLACP_06520 or LNLACP_06525 or LNLACP_06530 or LNLACP_06880 or LNLACP_06940 or LNLACP_07720 or LNLACP_08945 or LNLACP_09090 or LNLACP_09095 or LNLACP_09285 or LNLACP_10020 or LNLACP_10290

148. beta-glucosidase (rxn09979_c0), EC 3.2.1.21
   H2O + beta-Methylglucoside <-> D-Glucose + Methanol  (cytosol)
   Genes: LNLACP_00120 or LNLACP_05665 or LNLACP_06520 or LNLACP_06525 or LNLACP_06530 or LNLACP_06880 or LNLACP_06940 or LNLACP_07720 or LNLACP_08945 or LNLACP_09090 or LNLACP_09095 or LNLACP_09285 or LNLACP_10020 or LNLACP_10290

149. Amylomaltase (maltohexaose) (rxn08129_c0), EC 2.4.1.25
   Maltose + Maltohexaose <-> D-Glucose + Maltoheptaose  (cytosol)
   Genes: LNLACP_04485 or LNLACP_05530

150. Maltodextrin phosphorylase (maltopentaose) (rxn08941_c0)
   Phosphate + Maltopentaose <-> Glucose-1-phosphate + Maltotetraose  (cytosol)
   Genes: LNLACP_02905 or LNLACP_05505

151. 1,4-alpha-glucan-branching enzyme (rxn05740_c0)
   Phosphate + Glycogen <-> Glucose-1-phosphate + glycogen(n-1)  (cytosol)
   Genes: LNLACP_02905 or LNLACP_05505

152. Maltodextrin phosphorylase (maltohexaose) (rxn08942_c0)
   Phosphate + Maltohexaose <-> Glucose-1-phosphate + Maltopentaose  (cytosol)
   Genes: LNLACP_02905 or LNLACP_05505

153. glycogen synthase (ADPGlc) (rxn08615_c0), EC 2.4.1.21
   ADPglucose + glycogen(n-1) <-> ADP + Glycogen  (cytosol)
   Genes: LNLACP_09395 or LNLACP_12765

154. Methyltransferase (rxn11944_c0), EC 2.1.1.-
   S-Adenosyl-L-methionine + Tetrahydropteroyltri-L-glutamate -> S-Adenosyl-homocysteine + H+ + 5-Methyltetrahydropteroyltri-L-glutamate  (cytosol)
   Genes: LNLACP_08915

155. Cobalt-precorrin-2 C(20)-methyltransferase (rxn04046_c0), EC 2.1.1.151
   S-Adenosyl-L-methionine + 2 H+ + Cobalt-precorrin 2 <-> S-Adenosyl-homocysteine + Cobalt-precorrin 3  (cytosol)
   Genes: LNLACP_00745

156. diacylglycerol kinase (n-C14:1) (rxn08296_c0), EC 2.7.1.107
   ATP + 1,2-Diacyl-sn-glycerol ditetradec-7-enoyl -> ADP + 1,2-ditetradec-7-enoyl-sn-glycerol 3-phosphate  (cytosol)
   Genes: LNLACP_14985

157. O3-acetyl-L-serine:thiosulfate 2-amino-2-carboxyethyltransferase (reducing, L-cysteine-forming) (rxn05733_c0), EC 2.5.1.47, 2.5.1.49
   H2S2O3 + O-Acetyl-L-serine + trdrd -> Acetate + H+ + Sulfite + L-Cysteine + trdox  (cytosol)
   Genes: LNLACP_05200 or LNLACP_12795

158. 13-methyl-3-oxo-tetra-decanoyl-ACP:NADP+ oxidoreductase (rxn05401_c0), EC 1.1.1.0
   NADPH + H+ + 13-methyl-3-oxo-tetra-decanoyl-ACP <-> NADP + 13-methyl-3-hydroxy-tetra-decanoyl-ACP  (cytosol)
   Genes: LNLACP_01315 or LNLACP_01700

159. UTP:pyruvate 2-O-phosphotransferase (rxn00460_c0), EC 2.7.1.40
   Pyruvate + UTP -> UDP + Phosphoenolpyruvate + H+  (cytosol)
   Genes: LNLACP_00575

160. ATP:L-selenomethione S-adenosyltransferase (rxn03264_c0), EC 2.5.1.6
   H2O + ATP + Selenomethionine -> Phosphate + PPi + H+ + Se-Adenosylselenomethionine  (cytosol)
   Genes: LNLACP_14010

161. 8-methyl-3-oxo-nonanoyl-ACP:NADP+ oxidoreductase (rxn05418_c0), EC 1.1.1.0
   NADPH + H+ + 8-methyl-3-oxo-nonanoyl-ACP <-> NADP + 8-methyl-3-hydroxy-nonanoyl-ACP  (cytosol)
   Genes: LNLACP_01315 or LNLACP_01700

162. NAD kinase (dTTP) (rxn10060_c0), EC 2.7.1.23
   NAD + TTP -> NADP + H+ + dTDP  (cytosol)
   Genes: LNLACP_14570

163. methionyl aminopeptidase (rxn12638_c0)
   H2O + gly-pro-L -> Glycine + L-Proline  (cytosol)
   Genes: LNLACP_02615

164. FACOAL150(anteiso) (rxn05248_c0), EC 6.2.1.3
   ATP + CoA + fa4 -> PPi + AMP + fa4coa  (cytosol)
   Genes: LNLACP_04405

165. diacylglycerol kinase (n-C16:0) (rxn08297_c0), EC 2.7.1.107
   ATP + 1,2-Diacyl-sn-glycerol dihexadecanoyl -> ADP + 1,2-dihexadecanoyl-sn-glycerol 3-phosphate  (cytosol)
   Genes: LNLACP_14985

166. 4-methyl-3-oxo-pentanoyl-ACP:NADP+ oxidoreductase (rxn05410_c0), EC 1.1.1.0
   NADPH + H+ + 4-methyl-3-oxo-pentanoyl-ACP <-> NADP + 4-methyl-3-hydroxy-pentanoyl-ACP  (cytosol)
   Genes: LNLACP_01315 or LNLACP_01700

167. 10-methyl-3-oxo-undecanoyl-ACP:NADP+ oxidoreductase (rxn05422_c0), EC 1.1.1.0
   NADPH + H+ + 10-methyl-3-oxo-undecanoyl-ACP <-> NADP + 10-methyl-3-hydroxy-undecanoyl-ACP  (cytosol)
   Genes: LNLACP_01315 or LNLACP_01700

168. 5-methyl-3-oxo-hexanoyl-ACP:NADP+ oxidoreductase (rxn05385_c0), EC 1.1.1.0
   NADPH + H+ + 5-methyl-3-oxo-hexanoyl-ACP <-> NADP + 5-methyl-3-hydroxy-hexanoyl-ACP  (cytosol)
   Genes: LNLACP_01315 or LNLACP_01700

169. 5-methyl-3-hydroxy-hexanoyl-ACP hydro-lyase (rxn05386_c0), EC 4.2.1.0
   5-methyl-3-hydroxy-hexanoyl-ACP <-> H2O + 5-methyl-trans-hex-2-enoyl-ACP  (cytosol)
   Genes: LNLACP_01305

170. Undecaprenyl-diphospho-N-acetylmuramoyl-(N-acetylglucosamine)- (rxn03406_c0), EC 6.3.1.2
   ATP + NH3 + Undecaprenyl-diphospho-N-acetylmuramoyl-(N-acetylglucosamine)-L-alanyl-D-glutamyl-L-lysyl-D-alanyl-D-alanine -> ADP + Phosphate + H+ + Undecaprenyl-diphospho-N-acetylmuramoyl-(N-acetylglucosamine)-L-alanyl-D-glutaminyl-L-lysyl-D-alanyl-D-alanine  (cytosol)
   Genes: LNLACP_08635

171. guanylate kinase (GMP:dATP) (rxn09562_c0)
   H+ + dATP + GMP <-> GDP + dADP  (cytosol)
   Genes: LNLACP_00480

172. 3-hydroxyacyl-[acyl-carrier-protein] dehydratase (n-C12:1) (rxn07976_c0), EC 4.2.1.61
   (R)-3-hydroxy-cis-dodec-5-enoyl-[acyl-carrier protein] <-> H2O + trans-3-cis-5-dodecenoyl-[acyl-carrier protein]  (cytosol)
   Genes: LNLACP_01305

173. murein D,D-carboxypeptidase (murein5p4p) (periplasm) (rxn08893_c0), EC 3.4.16.4
   H2O + two linked disacharide pentapeptide and tetrapeptide murein units (uncrosslinked, middle of chain) <-> D-Alanine + two linked disacharide tetrapeptide murein units (uncrosslinked, middle of chain)  (cytosol)
   Genes: LNLACP_00370 or LNLACP_13200

174. murein D,D-carboxypeptidase (murein5px4p) (periplasm) (rxn08890_c0), EC 3.4.16.4
   H2O + two disacharide linked murein units, pentapeptide crosslinked tetrapeptide (A2pm->D-ala) (middle of chain) <-> D-Alanine + two disacharide linked murein units, tetrapeptide corsslinked tetrapeptide (A2pm->D-ala) (middle of chain)  (cytosol)
   Genes: LNLACP_00370 or LNLACP_13200

175. murein D,D-endopeptidase (murein4px4p) (periplasm) (rxn08895_c0)
   H2O + two disacharide linked murein units, tetrapeptide corsslinked tetrapeptide (A2pm->D-ala) (middle of chain) <-> two linked disacharide tetrapeptide murein units (uncrosslinked, middle of chain)  (cytosol)
   Genes: LNLACP_00370 or LNLACP_13200

176. 7-methyl-3-oxo-octanoyl-ACP:NADP+ oxidoreductase (rxn05389_c0), EC 1.1.1.0
   NADPH + H+ + 7-methyl-3-oxo-octanoyl-ACP <-> NADP + 7-methyl-3-hydroxy-octanoyl-ACP  (cytosol)
   Genes: LNLACP_01315 or LNLACP_01700

177. 7-methyl-3-hydroxy-octanoyl-ACP hydro-lyase (rxn05390_c0), EC 4.2.1.0
   7-methyl-3-hydroxy-octanoyl-ACP <-> H2O + 7-methyl-trans-oct-2-enoyl-ACP  (cytosol)
   Genes: LNLACP_01305

178. aldehyde dehydrogenase (aminoacetaldehyde, NAD) (rxn05735_c0)
   H2O + NAD + Aminoacetaldehyde -> NADH + Glycine + 2 H+  (cytosol)
   Genes: LNLACP_04925

179. Acetyl-CoA:maltose O-acetyltransferase (rxn01133_c0), EC 2.3.1.79
   Acetyl-CoA + Maltose -> CoA + Acetyl-maltose  (cytosol)
   Genes: LNLACP_00980

180. aminopeptidase (rxn12643_c0), EC 3.4.13.18
   H2O + Ala-Leu -> L-Alanine + L-Leucine  (cytosol)
   Genes: LNLACP_02615

181. CTP:pyruvate 2-O-phosphotransferase (rxn00411_c0), EC 2.7.1.40
   Pyruvate + CTP -> Phosphoenolpyruvate + H+ + CDP  (cytosol)
   Genes: LNLACP_00575

182. ribonucleoside-diphosphate reductase (CDP) (glutaredoxin) (rxn09233_c0)
   glutaredoxin (reduced) + CDP -> glutaredoxin (oxidized) + H2O + dCDP  (cytosol)

183. ribonucleoside-diphosphate reductase (UDP) (glutaredoxin) (rxn09234_c0)
   H2O + dUDP + glutaredoxin (oxidized) -> UDP + glutaredoxin (reduced)  (cytosol)

184. Teichoic acid (glucose substituted) export (rxn10195_c0), EC 3.6.3.40
   Prenol-45n teichoic acid-glucose substituted + Peptidoglycan polymer (n-1 subunits) <-> H+ + Undecaprenylphosphate + glycerol teichoic acid (n=45), linked, glucose substituted  (cytosol)
   Genes: LNLACP_03410 or LNLACP_03760 or LNLACP_10950

185. Teichoic acid (unsubstituted) export (rxn10194_c0), EC 3.6.3.40
   Prenol-45n teichoic acid + Peptidoglycan polymer (n-1 subunits) <-> H+ + Undecaprenylphosphate + glycerol teichoic acid (n=45), linked, unsubstituted  (cytosol)
   Genes: LNLACP_03410 or LNLACP_03760 or LNLACP_10950

186. Teichoic acid (D-alanine substituted) export (rxn10196_c0), EC 3.6.3.40
   Prenol-45n teichoic acid-alanine substituted + Peptidoglycan polymer (n-1 subunits) <-> H+ + Undecaprenylphosphate + glycerol teichoic acid (n=45), linked, D-ala substituted  (cytosol)
   Genes: LNLACP_03410 or LNLACP_03760 or LNLACP_10950

187. FACOAL170(anteiso) (rxn05251_c0), EC 6.2.1.3
   ATP + CoA + fa12 -> PPi + AMP + fa12coa  (cytosol)
   Genes: LNLACP_04405

188. 14-methyl-3-oxo-pentadecanoyl-ACP:NADP+ oxidoreductase (rxn05430_c0), EC 1.1.1.0
   NADPH + H+ + 14-methyl-3-oxo-pentadecanoyl-ACP <-> NADP + 14-methyl-3-hydroxy-pentadecanoyl-ACP  (cytosol)
   Genes: LNLACP_01315 or LNLACP_01700

189. polyphosphate kinase (rxn09176_c0), EC 2.7.4.1
   ATP + Phosphate -> ADP + PPi  (cytosol)
   Genes: LNLACP_14930

190. dTDP-6-deoxy-L-mannose:NADP+ 4-oxidoreductase (rxn03269_c0), EC 1.1.1.133
   NADP + GDP-L-rhamnose <-> NADPH + H+ + GDP-4-oxo-L-rhamnose  (cytosol)
   Genes: LNLACP_04340 or LNLACP_13100

191. 6-methyl-3-oxo-octanoyl-ACP:NADP+ oxidoreductase (rxn05364_c0), EC 1.1.1.0
   NADPH + H+ + 6-methyl-3-oxo-octanoyl-ACP <-> NADP + 6-methyl-3-hydroxy-octanoyl-ACP  (cytosol)
   Genes: LNLACP_01315 or LNLACP_01700

192. aldehyde dehydrogenase (glyoxylate, NAD) (rxn05734_c0)
   H2O + NAD + Glyoxalate <-> NADH + 2 H+ + Oxalate  (cytosol)
   Genes: LNLACP_04925

193. N-Acetyl-D-glucosamine(anhydrous)N-Acetylmuramyl-tripeptide amidase (rxn08073_c0)
   H2O + N-Acetyl-D-glucosamine(anhydrous)N-Acetylmuramyl-tripeptide <-> L-alanine-D-glutamate-meso-2,6-diaminoheptanedioate + N-Acetyl-D-glucosamine(anhydrous)N-Acetylmuramic acid  (cytosol)
   Genes: LNLACP_08675

194. anhydrous-N-Acetylmuramyl-tripeptide amidase (rxn08123_c0)
   H2O + 1,6-anhydrous-N-Acetylmuramyl-tripeptide <-> L-alanine-D-glutamate-meso-2,6-diaminoheptanedioate + 1,6-anhydrous-N-Acetylmuramate  (cytosol)
   Genes: LNLACP_08675

195. anhydrous-N-Acetylmuramyl-tetrapeptide amidase (rxn08124_c0)
   H2O + 1,6-anhydrous-N-Acetylmuramyl-tetrapeptide <-> L-alanine-D-glutamate-meso-2,6-diaminoheptanedioate-D-alanine + 1,6-anhydrous-N-Acetylmuramate  (cytosol)
   Genes: LNLACP_08675

196. N-Acetyl-D-glucosamine(anhydrous)N-Acetylmuramyl-tetrapeptide amidase (rxn08076_c0)
   H2O + N-Acetyl-D-glucosamine(anhydrous)N-Acetylmuramyl-tetrapeptide <-> L-alanine-D-glutamate-meso-2,6-diaminoheptanedioate-D-alanine + N-Acetyl-D-glucosamine(anhydrous)N-Acetylmuramic acid  (cytosol)
   Genes: LNLACP_08675

197. 12-methyl-3-oxo-tetra-decanoyl-ACP:NADP+ oxidoreductase (rxn05376_c0), EC 1.1.1.0
   NADPH + H+ + 12-methyl-3-oxo-tetra-decanoyl-ACP <-> NADP + 12-methyl-3-hydroxy-tetra-decanoyl-ACP  (cytosol)
   Genes: LNLACP_01315 or LNLACP_01700

198. isohexadecanoyl-Diacylglycerol kinase (rxn10258_c0), EC 2.7.1.107
   ATP + 1,2-Diisohexadecanoyl-sn-glycerol -> ADP + 1,2-diisohexadecanoyl-sn-glycerol 3-phosphate  (cytosol)
   Genes: LNLACP_14985

199. Lysophospholipase L2 (2-acylglycerophosphoglycerol, n-C14:1) (rxn08847_c0), EC 3.1.1.5
   H2O + 2-Acyl-sn-glycero-3-phosphoglycerol tetradec-7-enoyl -> H+ + Glycerophosphoglycerol + tetradecenoate  (cytosol)
   Genes: LNLACP_01510

200. diacylglycerol kinase (n-C18:0) (rxn08299_c0), EC 2.7.1.107
   ATP + 1,2-Diacyl-sn-glycerol dioctadecanoyl -> ADP + 1,2-dioctadecanoyl-sn-glycerol 3-phosphate  (cytosol)
   Genes: LNLACP_14985

201. 14-methyl-3-oxo-hexa-decanoyl-ACP:NADP+ oxidoreductase (rxn05380_c0), EC 1.1.1.0
   NADPH + H+ + 14-methyl-3-oxo-hexa-decanoyl-ACP <-> NADP + 14-methyl-3-hydroxy-hexa-decanoyl-ACP  (cytosol)
   Genes: LNLACP_01315 or LNLACP_01700

202. 14-methyl-3-hydroxy-hexa-decanoyl-ACP hydro-lyase (rxn05381_c0), EC 4.2.1.0
   14-methyl-3-hydroxy-hexa-decanoyl-ACP <-> H2O + 14-methyl-trans-hexa-dec-2-enoyl-ACP  (cytosol)
   Genes: LNLACP_01305

203. Adenosine 3',5'-bisphosphate 3'-phosphohydrolase (rxn00137_c0), EC 3.1.3.7
   H2O + Adenosine 3-5-bisphosphate -> Phosphate + AMP  (cytosol)
   Genes: LNLACP_13330

204. 1-Deoxy-D-xylulose kinase (rxn08380_c0), EC 2.7.1.-
   ATP + 1-Deoxy-D-xylulose -> ADP + H+ + 1-deoxy-D-xylulose5-phosphate  (cytosol)
   Genes: LNLACP_05440 or LNLACP_05645

205. 3-Phospho-D-glyceroyl phosphate phosphohydrolase (rxn01103_c0), EC 3.6.1.7
   H2O + 1,3-Bisphospho-D-glycerate -> Phosphate + H+ + 3-Phosphoglycerate  (cytosol)
   Genes: LNLACP_04275 or LNLACP_07500

206. 11-methyl-3-oxo-dodecanoyl-ACP:NADP+ oxidoreductase (rxn05397_c0), EC 1.1.1.0
   NADPH + H+ + 11-methyl-3-oxo-dodecanoyl-ACP <-> NADP + 11-methyl-3-hydroxy-dodecanoyl-ACP  (cytosol)
   Genes: LNLACP_01315 or LNLACP_01700

207. 11-methyl-3-hydroxy-dodecanoyl-ACP hydro-lyase (rxn05398_c0), EC 4.2.1.0
   11-methyl-3-hydroxy-dodecanoyl-ACP <-> H2O + 11-methyl-trans-dodec-2-enoyl-ACP  (cytosol)
   Genes: LNLACP_01305

208. 15-methyl-3-oxo-hexa-decanoyl-ACP:NADP+ oxidoreductase (rxn05405_c0), EC 1.1.1.0
   NADPH + H+ + 15-methyl-3-oxo-hexa-decanoyl-ACP <-> NADP + 15-methyl-3-hydroxy-hexa-decanoyl-ACP  (cytosol)
   Genes: LNLACP_01315 or LNLACP_01700

209. 15-methyl-3-hydroxy-hexa-decanoyl-ACP hydro-lyase (rxn05406_c0), EC 4.2.1.0
   15-methyl-3-hydroxy-hexa-decanoyl-ACP <-> H2O + 15-methyl-trans-hexa-dec-2-enoyl-ACP  (cytosol)
   Genes: LNLACP_01305

210. ATP:D-fructose 6-phosphotransferase (rxn00547_c0), EC 2.7.1.1, 2.7.1.4
   ATP + D-Fructose -> ADP + H+ + D-fructose-6-phosphate  (cytosol)
   Genes: LNLACP_06635 or LNLACP_10085

211. D-mannose-6-phosphate aldose-ketose-isomerase (rxn00559_c0), EC 5.3.1.8
   D-mannose-6-phosphate <-> D-fructose-6-phosphate  (cytosol)
   Genes: LNLACP_15040 or LNLACP_15040

212. D-glucose-6-phosphate aldose-ketose-isomerase (rxn00558_c0), EC 5.3.1.9
   D-glucose-6-phosphate <-> D-fructose-6-phosphate  (cytosol)
   Genes: LNLACP_00365

213. Arbutin 6-phosphate glucohydrolase (rxn08025_c0), EC 3.2.1.86
   H2O + Arbutin-6P <-> D-glucose-6-phosphate + Quinol  (cytosol)
   Genes: LNLACP_03700 or LNLACP_06940 or LNLACP_07710 or LNLACP_08935 or LNLACP_08945 or LNLACP_09405

214. 6-phospho-beta-glucosidase (rxn09992_c0)
   H2O + Salicin-6P -> D-glucose-6-phosphate + Saligenin  (cytosol)
   Genes: LNLACP_03700 or LNLACP_06940 or LNLACP_07710 or LNLACP_08935 or LNLACP_08945 or LNLACP_09405

215. 3-hydroxyacyl-[acyl-carrier-protein] dehydratase (n-C18:0) (rxn07979_c0), EC 4.2.1.61
   R-3-Hydroxyoctadecanoyl-acyl-carrierprotein- <-> H2O + trans-octadec-2-enoyl-[acyl-carrier protein]  (cytosol)
   Genes: LNLACP_01305

216. enoyl-[acyl-carrier-protein] reductase (NADH) (n-C18:0) (rxn08396_c0), EC 1.3.1.9
   NADH + H+ + trans-octadec-2-enoyl-[acyl-carrier protein] <-> NAD + Octadecanoyl-ACP  (cytosol)
   Genes: LNLACP_01325

217. 2-Acetolactate methylmutase (rxn02187_c0), EC 5.4.99.3
   ALCTT <-> 2-Oxo-3-hydroxyisovalerate  (cytosol)
   Genes: LNLACP_10365

218. 3-Oxooctodecanoyl-ACP:malonyl-[acyl-carrier-protein] C-acyltransferase (decarboxylating) (rxn05460_c0), EC 2.3.1.0
   hexadecanoyl-acp + Malonyl-acyl-carrierprotein- -> CO2 + ACP + 3-Oxooctodecanoyl-ACP  (cytosol)
   Genes: LNLACP_01310

219. 3-Hydroxyoctodecanoyl-ACP:NADP+ oxidoreductase (rxn05461_c0), EC 1.1.1.0
   NADPH + H+ + 3-Oxooctodecanoyl-ACP <-> NADP + 3-Hydroxyoctodecanoyl-ACP  (cytosol)
   Genes: LNLACP_01315 or LNLACP_01700 or LNLACP_01315 or LNLACP_00125 or LNLACP_13750

220. trans-Octodec-2-enoyl-ACP hydro-lyase (rxn05462_c0), EC 4.2.1.0
   3-Hydroxyoctodecanoyl-ACP <-> H2O + trans-Octodec-2-enoyl-ACP  (cytosol)
   Genes: LNLACP_01305

221. 9-methyl-3-oxo-decanoyl-ACP:NADP+ oxidoreductase (rxn05393_c0), EC 1.1.1.0
   NADPH + H+ + 9-methyl-3-oxo-decanoyl-ACP <-> NADP + 9-methyl-3-hydroxy-decanoyl-ACP  (cytosol)
   Genes: LNLACP_01315 or LNLACP_01700

222. DNA synthesis (rxn05294_c0)
   0.516638 dATP + 0.516638 dCTP + 0.516638 dGTP + 0.516638 TTP -> DNA + 2.06655 PPi  (cytosol)
   Genes: LNLACP_07125 and (LNLACP_02310 or LNLACP_12080) and (LNLACP_03285 or LNLACP_10670 or LNLACP_11175 or LNLACP_12330 or LNLACP_13875) and LNLACP_13875 and LNLACP_07105 and LNLACP_07100 and LNLACP_00530 and LNLACP_13395 and LNLACP_00525 and LNLACP_04990 and (LNLACP_05010 or LNLACP_08875) and LNLACP_00475 and LNLACP_13600 and LNLACP_14345 and LNLACP_14860 and LNLACP_07980 and LNLACP_07130 and LNLACP_00645 and (LNLACP_01715 or LNLACP_13715)

223. Lysophospholipase L2 (2-acylglycerophosphoethanolamine, n-C14:1) (rxn08840_c0), EC 3.1.1.5
   H2O + 2-Acyl-sn-glycero-3-phosphoethanolamine tetradec-7-enoyl -> H+ + Glycerophosphoethanolamine + tetradecenoate  (cytosol)
   Genes: LNLACP_01510

224. FACOAL140(ISO) (rxn05247_c0), EC 6.2.1.3
   ATP + CoA + fa1 -> PPi + AMP + fa1coa  (cytosol)
   Genes: LNLACP_04405

225. PPTT (rxn03892_c0), EC 2.5.1.-, 2.5.1.33
   Isopentenyldiphosphate + pendp -> PPi + H+ + all-trans-Hexaprenyl diphosphate  (cytosol)
   Genes: LNLACP_14765

226. trans-hexaprenyltranstransferase (rxn03891_c0), EC 2.5.1.-, 2.5.1.30
   Isopentenyldiphosphate + all-trans-Hexaprenyl diphosphate -> PPi + H+ + all-trans-Heptaprenyl diphosphate  (cytosol)
   Genes: LNLACP_14765

227. FACOAL170(ISO) (rxn05252_c0), EC 6.2.1.3
   ATP + CoA + fa11 -> PPi + AMP + fa11coa  (cytosol)
   Genes: LNLACP_04405

228. Lysophospholipase L1 (2-acylglycerophosphoethanolamine, n-C18:0) (periplasm) (rxn08808_c0), EC 3.1.1.5
   H2O + H+ + L-2-Lysophosphatidylethanolamine -> Glycerophosphoethanolamine + ocdca  (cytosol)
   Genes: LNLACP_01510

229. FACOAL150(ISO) (rxn05249_c0), EC 6.2.1.3
   ATP + CoA + fa3 -> PPi + AMP + fa3coa  (cytosol)
   Genes: LNLACP_04405

230. Lysophospholipase L2 (2-acylglycerophosphotidate, n-C14:1) (rxn08819_c0), EC 3.1.1.5
   H2O + 2-tetradec-7-enoyl-sn-glycerol 3-phosphate -> 2 H+ + Glycerol-3-phosphate + tetradecenoate  (cytosol)
   Genes: LNLACP_01510

231. murein D,D-endopeptidase (murein4px4px4p) (periplasm) (rxn08898_c0)
   H2O + three disacharide linked murein units (tetrapeptide crosslinked tetrapeptide (A2pm->D-ala) & tetrapeptide corsslinked tetrapeptide (A2pm->D-ala)) (middle of chain) <-> three disacharide linked murein units (tetrapeptide crosslinked tetrapeptide (A2pm->D-ala), one uncrosslinked tetrapaptide) (middle of chain)  (cytosol)
   Genes: LNLACP_00370 or LNLACP_13200

232. diacylglycerol kinase (n-C12:0) (rxn08294_c0), EC 2.7.1.107
   ATP + 1,2-Diacyl-sn-glycerol didodecanoyl -> ADP + 1,2-didodecanoyl-sn-glycerol 3-phosphate  (cytosol)
   Genes: LNLACP_14985

233. 6-methyl-3-oxo-heptanoyl-ACP:NADP+ oxidoreductase (rxn05414_c0), EC 1.1.1.0
   NADPH + H+ + 6-methyl-3-oxo-heptanoyl-ACP <-> NADP + 6-methyl-3-hydroxy-heptanoyl-ACP  (cytosol)
   Genes: LNLACP_01315 or LNLACP_01700

234. 6-phospho-beta-D-glucosyl-(1->4)-D-glucose 6-phosphoglucohydrolase (rxn00608_c0), EC 3.2.1.86
   H2O + cellobiose 6-phoshate -> D-Glucose + D-glucose-6-phosphate  (cytosol)
   Genes: LNLACP_03700 or LNLACP_06940 or LNLACP_07710 or LNLACP_08935 or LNLACP_08945 or LNLACP_09405

235. Undecaprenyl-diphospho-N-acetylmuramoyl-(N-acetylglucosamine)- (rxn03409_c0), EC 6.3.1.2
   ATP + NH3 + Undecaprenyl-diphospho-N-acetylmuramoyl--N-acetylglucosamine-L-ala-D-glu-meso-2-6-diaminopimeloyl-D-ala-D-ala -> ADP + Phosphate + H+ + Undecaprenyl-diphospho-N-acetylmuramoyl-(N-acetylglucosamine)-L-alanyl-D-glutaminyl-meso-2,6-diaminopimeloyl-D-alanyl-D-alanine  (cytosol)
   Genes: LNLACP_08635

236. Peptidoglycan subunit synthesis (rxn10199_c0)
   Undecaprenyl-diphospho-N-acetylmuramoyl--N-acetylglucosamine-L-ala-D-glu-meso-2-6-diaminopimeloyl-D-ala-D-ala + Peptidoglycan polymer (n-1 subunits) <-> Bactoprenyl diphosphate + Peptidoglycan polymer (n subunits)  (cytosol)
   Genes: LNLACP_01680 or LNLACP_11335

237. mRNA synthesis (rxn05295_c0)
   0.400316 CTP + 0.645033 GTP + 0.432248 UTP + 0.524271 ATP -> mRNA + 2.00187 PPi  (cytosol)
   Genes: LNLACP_02580 and LNLACP_04995 and LNLACP_13880 and (LNLACP_13885 or LNLACP_13890) and LNLACP_13305 and LNLACP_07090

238. 3-hydroxyacyl-[acyl-carrier-protein] dehydratase (n-C14:1) (rxn07977_c0), EC 4.2.1.61
   (R)-3-hydroxy-cis-myristol-7-eoyl-[acyl-carrier protein] <-> H2O + trans-3-cis-7-myristoleoyl-[acyl-carrier protein]  (cytosol)
   Genes: LNLACP_01305

239. 8-methyl-3-oxo-decanoyl-ACP:NADP+ oxidoreductase (rxn05368_c0), EC 1.1.1.0
   NADPH + H+ + 8-methyl-3-oxo-decanoyl-ACP <-> NADP + 8-methyl-3-hydroxy-decanoyl-ACP  (cytosol)
   Genes: LNLACP_01315 or LNLACP_01700

240. 4-methyl-3-oxo-hexanoyl-ACP:NADP+ oxidoreductase (rxn05360_c0), EC 1.1.1.0
   NADPH + H+ + 4-methyl-3-oxo-hexanoyl-ACP <-> NADP + 4-methyl-3-hydroxy-hexanoyl-ACP  (cytosol)
   Genes: LNLACP_01315 or LNLACP_01700

241. 4-methyl-3-hydroxy-hexanoyl-ACP hydro-lyase (rxn05361_c0), EC 4.2.1.0
   4-methyl-3-hydroxy-hexanoyl-ACP <-> H2O + 4-methyl-trans-hex-2-enoyl-ACP  (cytosol)
   Genes: LNLACP_01305

242. hydrogen peroxide reductase (thioredoxin) (rxn09296_c0), EC 1.11.1.-
   H2O2 + trdrd -> 2 H2O + trdox  (cytosol)
   Genes: LNLACP_15120

243. 4-amino-2-methyl-5-phosphomethylpyrimidine synthetase (rxn08131_c0)
   H2O + NAD + AIR <-> NADH + 2 Formate + 4 H+ + 4-Amino-5-phosphomethyl-2-methylpyrimidine  (cytosol)
   Genes: LNLACP_09855

244. 10-methyl-3-oxo-dodecanoyl-ACP:NADP+ oxidoreductase (rxn05372_c0), EC 1.1.1.0
   NADPH + H+ + 10-methyl-3-oxo-dodecanoyl-ACP <-> NADP + 10-methyl-3-hydroxy-dodecanoyl-ACP  (cytosol)
   Genes: LNLACP_01315 or LNLACP_01700

245. 10-methyl-3-hydroxy-dodecanoyl-ACP hydro-lyase (rxn05373_c0), EC 4.2.1.0
   10-methyl-3-hydroxy-dodecanoyl-ACP <-> H2O + 10-methyl-trans-dodec-2-enoyl-ACP  (cytosol)
   Genes: LNLACP_01305

246. 12-methyl-3-oxo-tridecanoyl-ACP:NADP+ oxidoreductase (rxn05426_c0), EC 1.1.1.0
   NADPH + H+ + 12-methyl-3-oxo-tridecanoyl-ACP <-> NADP + 12-methyl-3-hydroxy-tridecanoyl-ACP  (cytosol)
   Genes: LNLACP_01315 or LNLACP_01700

247. Nucleoside triphosphate pyrophosphorylase (dttp) (rxn09014_c0), EC 3.6.1.-
   H2O + TTP -> PPi + 2 H+ + dTMP  (cytosol)
   Genes: LNLACP_13710

248. diacylglycerol kinase (n-C14:0) (rxn08295_c0), EC 2.7.1.107
   ATP + 1,2-Diacyl-sn-glycerol ditetradecanoyl -> ADP + 1,2-ditetradecanoyl-sn-glycerol 3-phosphate  (cytosol)
   Genes: LNLACP_14985

249. diacylglycerol kinase (n-C16:1) (rxn08298_c0), EC 2.7.1.107
   ATP + 1,2-Diacyl-sn-glycerol dihexadec-9-enoyl -> ADP + 1,2-dihexadec-9-enoyl-sn-glycerol 3-phosphate  (cytosol)
   Genes: LNLACP_14985

250. [c0] (rxn42230_c0), EC 2.5.1.17
   2 ATP + Reduced-Flavoproteins + 2 Cbi(II) <-> 3 H+ + 2 Triphosphate + 2 Adenosyl cobinamide + Oxidized-Flavoproteins  (cytosol)
   Genes: LNLACP_14695

251. adenylate kinase (Inorganic triphosphate) (rxn10052_c0)
   AMP + Triphosphate -> ADP + PPi  (cytosol)
   Genes: LNLACP_02620

252. polyphosphate kinase (rxn00104_c0), EC 2.7.4.1
   ADP + Triphosphate -> ATP + PPi + H+  (cytosol)
   Genes: LNLACP_14930

253. hydrogen:ferredoxin oxidoreductase (rxn05759_c0), EC 1.12.7.2, 1.12.99.-
   2 H+ + 2 Reducedferredoxin <-> 2 Oxidizedferredoxin + H2  (cytosol)
   Genes: LNLACP_01545 or (LNLACP_04255 and LNLACP_04245 and LNLACP_04265 and LNLACP_04260 and LNLACP_04250 and LNLACP_04270)

254. trans,trans,cis-geranylgeranyl-diphosphate:isopentenyl-diphosphategeranylgeranylcistransferase (rxn14061_c0), EC 2.5.1.-, 2.5.1.31
   Isopentenyldiphosphate + trans,trans,cis-Geranylgeranyl diphosphate -> PPi + H+ + ditrans,dicis-Pentaprenyl diphosphate  (cytosol)
   Genes: LNLACP_11630

255. ditrans,dicis-pentaprenyl-diphosphate:isopentenyl-diphosphatepentaprenylcistransferase (rxn14333_c0), EC 2.5.1.-, 2.5.1.31
   Isopentenyldiphosphate + ditrans,dicis-Pentaprenyl diphosphate -> PPi + H+ + ditrans,tricis-Hexaprenyl diphosphate  (cytosol)
   Genes: LNLACP_11630

256. ditrans,tricis-hexaprenyl-diphosphate:isopentenyl-diphosphatehexaprenylcistransferase (rxn14334_c0), EC 2.5.1.-, 2.5.1.31
   Isopentenyldiphosphate + ditrans,tricis-Hexaprenyl diphosphate -> PPi + H+ + ditrans,tetracis-Heptaprenyl diphosphate  (cytosol)
   Genes: LNLACP_11630

257. ditrans,tetracis-heptaprenyl-diphosphate:isopentenyl-diphosphateheptaprenylcistransferase (rxn14040_c0), EC 2.5.1.-, 2.5.1.31
   Isopentenyldiphosphate + ditrans,tetracis-Heptaprenyl diphosphate -> PPi + H+ + ditrans,pentacis-Octaprenyl diphosphate  (cytosol)
   Genes: LNLACP_11630

258. ditrans,pentacis-octaprenyl-diphosphate:isopentenyl-diphosphateoctaprenylcistransferase (rxn14011_c0), EC 2.5.1.-, 2.5.1.31
   Isopentenyldiphosphate + ditrans,pentacis-Octaprenyl diphosphate -> PPi + H+ + ditrans,hexacis-Nonaprenyl diphosphate  (cytosol)
   Genes: LNLACP_11630

259. ditrans,hexacis-nonaprenyl-diphosphate:isopentenyl-diphosphatenonaprenylcistransferase (rxn13957_c0), EC 2.5.1.-, 2.5.1.31
   Isopentenyldiphosphate + ditrans,hexacis-Nonaprenyl diphosphate -> PPi + H+ + all trans Decaprenyl diphosphate  (cytosol)
   Genes: LNLACP_11630

260. di-trans,poly-cis-decaprenyl-diphosphate:isopentenyl-diphosphate undecaprenylcistransferase (rxn05030_c0), EC 2.5.1.-, 2.5.1.31
   Isopentenyldiphosphate + all trans Decaprenyl diphosphate -> PPi + H+ + Bactoprenyl diphosphate  (cytosol)
   Genes: LNLACP_11630

261. Flavodoxin--NADP(+) reductase (rxn19704_c0), EC 1.18.1.2, 1.19.1.1
   NADP + H+ + Reduced-flavodoxins <-> NADPH + Oxidized-flavodoxins  (cytosol)
   Genes: LNLACP_10160

262. rxn04132 (rxn04132_c0)
   H2O + 5-Hydroxyisourate -> CO2 + H+ + (R)-Allantoin  (cytosol)

263. ATP aminohydrolase (rxn00064_c0), EC 3.5.4.18
   H2O + ATP + H+ -> NH3 + ITP  (cytosol)

264. rxn04133 (rxn04133_c0)
   H2O + 5-Hydroxyisourate -> CO2 + H+ + Allantoin  (cytosol)

265. RXN-13329 (rxn23589_c0)
   NH3 + Glyoxalate -> H2O + Iminoglycine  (cytosol)

266. enterobactin Fe(III) binding (spontaneous) (rxn08502_e0)
   Enterobactin + fe3 <-> Fe-enterochlin  (extracellular)

267. sulfoethylcysteine synthase (rxn10598_c0)
   NADH + H+ + 2-(sulfomethyl)thiazolidine-4-carboxylic acid -> NAD + sulfoethylcysteine  (cytosol)

268. dCMP deaminase (CMP) (rxn10054_c0), EC 3.5.4.12
   NH3 + UMP -> H2O + CMP + H+  (cytosol)

269. 7,8-didemethyl-8-hydroxy-5-deazariboflavin synthetase (rxn10499_c0)
   H2O + 2 NADP + p-hydroxyphenylpyruvate + 4--1-D-Ribitylamino-5-aminouracil -> 7,8-didemethyl-8-hydroxy-5-deazariboflavin + 2 NADPH + NH3 + 2 H+ + Oxalate  (cytosol)

270. threo-iso(homo)3citrate dehydrogenase (rxn10611_c0)
   NAD + (-)threo-iso(homo)3citrate -> 2-oxooctanedioic acid + NADH + CO2  (cytosol)

271. alpha-ketosubmerate decarboxylase (rxn10437_c0)
   H+ + 2-oxooctanedioic acid -> CO2 + 7-oxoheptanoic acid  (cytosol)

272. phosphoribosylaminoimidazole carboxylase (ATP-dependent) (rxn10053_c0)
   H2O + ATP + CO2 + AIR -> ADP + Phosphate + 2 H+ + 5'-Phosphoribosyl-4-carboxy-5-aminoimidazole  (cytosol)

273. 2-phospho-L-lactate synthase (rxn10420_c0)
   GTP + L-Lactate -> GDP + H+ + 2-phospho-L-lactate  (cytosol)

274. LPPG synthetase (rxn10567_c0)
   2-phospho-L-lactate + GTP -> lactyl-(2)-diphospho-(5')-guanosine + PPi  (cytosol)

275. Gp4G hydrolase (rxn08667_c0)
   2 GDP -> H2O + GppppG  (cytosol)

276. threo-iso(homo)2citrate dehydrogenase (rxn10610_c0)
   NAD + (-)threo-iso(homo)2citrate -> NADH + CO2 + 2-oxoheptanedioic acid  (cytosol)

277. alpha-ketopimelate:CoA ligase (rxn10435_c0)
   2-oxoheptanedioic acid + H2O + Acetyl-CoA -> (R)-(homo)3citrate + CoA + H+  (cytosol)

278. biotin-carboxyl-carrier-protein:carbon-dioxide ligase (ADP-forming) (rxn06672_c0), EC 6.3.4.14
   ATP + H2CO3 + Holo-[carboxylase] -> ADP + Phosphate + H+ + Carboxybiotin-carboxyl-carrier protein  (cytosol)
   Genes: LNLACP_07460 or LNLACP_11645

279. Acetyl-CoA:carbon-dioxide ligase (ADP-forming) (rxn06673_c0), EC 6.4.1.2
   Acetyl-CoA + Carboxybiotin-carboxyl-carrier protein -> Malonyl-CoA + Holo-[carboxylase]  (cytosol)
   Genes: (LNLACP_00505 or LNLACP_01340) and (LNLACP_00505 or LNLACP_01335)